One subsystem of Pseudomonas putida KT2440 (brsynth/rptools), a genome-scale metabolic model of Pseudomonas putida KT2440: 4 reactions and 2 genes.

reaction | equation | compartment | EC | gene rule | PMID
R26362FF0 | H(+) + ADP + thioredoxin -> thioredoxin disulfide + H2O + dADP | cytoplasm | 1.17.4.1 | Q88NM8_PSEPK and Q88NN0_PSEPK | -
R784301B1 | H(+) + UDP + thioredoxin -> thioredoxin disulfide + H2O + dUDP | cytoplasm | 1.17.4.1 | Q88NM8_PSEPK and Q88NN0_PSEPK | -
R7F408F74 | H(+) + CDP + thioredoxin -> thioredoxin disulfide + H2O + dCDP | cytoplasm | 1.17.4.1 | Q88NM8_PSEPK and Q88NN0_PSEPK | -
RA88B6AA | H(+) + GDP + thioredoxin -> thioredoxin disulfide + H2O + dGDP | cytoplasm | 1.17.4.1 | Q88NM8_PSEPK and Q88NN0_PSEPK | -

Subsystem: seed:Ribonucleotide reduction/GDP to dGDP